. (ModelSEED/MicrobiomeNotebooks): Vitamin B6 metabolism
Organism: Solobacterium moorei DSM 22971
4 reactions and 2 genes.
The model file names no subsystems; reactions are grouped by the subsystem or pathway that their identifiers have in BiGG, VMH, KEGG or MetaCyc, so a group may be only a fragment of its pathway.

reaction | equation | compartment | EC | gene rule | PMID
rxn00124_c0: ATP:pyridoxal 5'-phosphotransferase | ATP + Pyridoxal => ADP + Pyridoxal phosphate + H+ | cytosol | 2.7.1.35 | DIOFOH_12785 | -
rxn03446_c0: O-Phospho-4-hydroxy-L-threonine phospho-lyase (adding water) | H2O + 4-(Phosphonooxy)-threonine => Phosphate + 4-Hydroxy-L-threonine | cytosol | 4.2.3.1 | DIOFOH_01510 | -
rxn01396_c0: ATP:pyridoxine 5'-phosphotransferase | ATP + Pyridoxol => ADP + H+ + Pyridoxine phosphate | cytosol | 2.7.1.-, 2.7.1.35 | DIOFOH_12785 | -
rxn01807_c0: ATP:pyridoxal 5'-phosphotransferase | ATP + PM => ADP + H+ + Pyridoxamine phosphate | cytosol | 2.7.1.35 | DIOFOH_12785 | -

Genes: DIOFOH_12785, DIOFOH_01510